Central Metabolism in an organism or community that the file does not name
Subsystem of GCF_964251365.1 (pascalaldo/bigg_models_data), a genome-scale metabolic model of an organism or community that the file does not name. It holds 5 reactions and 4 genes.
The model file names no subsystems; reactions are grouped by the subsystem or pathway that their identifiers have in BiGG, VMH, KEGG or MetaCyc, so a group may be only a fragment of its pathway.

reaction | equation | compartment | EC | gene rule | PMID
1,3-propanediol dehydrogenase | 3-Hydroxypropanal + H+ + Nicotinamide adenine dinucleotide - reduced <=> 1,3-Propanediol + Nicotinamide adenine dinucleotide | cytosol | 1.1.1.202 | CLOINNGCF_964251365_02855 | -
Inositol 2-dehydrogenase | Myo-Inositol + Nicotinamide adenine dinucleotide => 2-Inosose + H+ + Nicotinamide adenine dinucleotide - reduced | cytosol | 1.1.1.18 | CLOINNGCF_964251365_05190 | -
3-oxoacid CoA-transferase (Succinyl-CoA: acetoacetate) | Acetoacetate + Succinyl-CoA <=> Acetoacetyl-CoA + Succinate | cytosol | 2.8.3.5 | - | -
Fumarate reductase / succinate dehydrogenase (irreversible) (periplasmic, membrane potential dissipating) | 2 H+ [periplasm] + Menaquinone 8 [cytosol] + Succinate [cytosol] => Fumarate [cytosol] + 2 H+ [cytosol] + Menaquinol 8 [cytosol] | several | - | CLOINNGCF_964251365_07075 | -
Pyruvate,phosphate dikinase. | ATP + Phosphate + Pyruvate => AMP + H+ + Phosphoenolpyruvate + Diphosphate | cytosol | 2.7.9.1 | CLOINNGCF_964251365_06090 | -